16bestgem Ectocarpus sp6 SP: hypoglycin biosynthesis
Organism: Ectocarpus
3 reactions and 3 genes.

- (2Z)-2-aminobut-2-enoate -> 2-iminobutanoate in the cytosol. RXN-15121, no gene assigned.
- 2-iminobutanoate + H2O + H+ -> 2-oxobutanoate + ammonium in the cytosol. RXN-15123, encoded by (Ecto_sp6_S_contig189_5386_1) or (Ecto_sp6_S_contig75_16571_1).
- glutathione + hypoglycin A -> hypoglycin B + L-cysteinylglycine in the cytosol. RXN-9157, encoded by Ecto_sp6_S_contig125_2421_1.

Genes: Ecto_sp6_S_contig189_5386_1, Ecto_sp6_S_contig75_16571_1, Ecto_sp6_S_contig125_2421_1